KBase model GCF_000953735.1: Glyoxylate and dicarboxylate metabolism
Organism: Moritella viscosa
10 reactions and 17 genes.
The model file names no subsystems; reactions are grouped by the subsystem or pathway that their identifiers have in BiGG, VMH, KEGG or MetaCyc, so a group may be only a fragment of its pathway.

1. (R)-Glycerate:NAD+ oxidoreductase (rxn01280_c0), EC 1.1.1.60
   NAD + Glycerate <-> NADH + H+ + Tartronate semialdehyde  (cytosol)
   Genes: MVIS_RS17515

2. (R)-Glycerate:NADP+ oxidoreductase (rxn01281_c0), EC 1.1.1.60
   NADP + Glycerate <-> NADPH + H+ + Tartronate semialdehyde  (cytosol)
   Genes: MVIS_RS17515

3. isocitrate glyoxylate-lyase (succinate-forming) (rxn00336_c0), EC 4.1.3.1
   Isocitrate <-> Succinate + Glyoxalate  (cytosol)
   Genes: MVIS_RS18780 and MVIS_RS18590

4. aldehyde dehydrogenase (glyoxylate, NAD) (rxn05734_c0)
   H2O + NAD + Glyoxalate <-> NADH + 2 H+ + Oxalate  (cytosol)
   Genes: MVIS_RS14010 and MVIS_RS16160 and MVIS_RS08975 and MVIS_RS00215

5. 4-hydroxy-2-oxoglutarate glyoxylate-lyase (pyruvate-forming) (rxn00328_c0), EC 4.1.3.16, 4.1.3.42
   4-Hydroxy-2-oxoglutarate <-> Pyruvate + Glyoxalate  (cytosol)
   Genes: MVIS_RS21330

6. hydrogen-peroxide:hydrogen-peroxide oxidoreductase (rxn00006_c0), EC 1.11.1.21, 1.11.1.6
   2 H2O2 -> 2 H2O + O2  (cytosol)
   Genes: MVIS_RS09095 and MVIS_RS15255 and MVIS_RS12185

7. 10-Formyltetrahydrofolate amidohydrolase (rxn00691_c0), EC 3.5.1.10
   H2O + 10-Formyltetrahydrofolate -> Formate + H+ + Tetrahydrofolate  (cytosol)
   Genes: MVIS_RS18000

8. Formate:NAD+ oxidoreductase (rxn00371_c0), EC 1.17.1.9, 1.2.1.2
   NAD + Formate -> NADH + CO2  (cytosol)
   Genes: MVIS_RS15405 or (MVIS_RS03890 and MVIS_RS15410)

9. L-Glutamate:ferredoxin oxidoreductase (transaminating) (rxn12822_c0), EC 1.4.7.1
   2 L-Glutamate + 2 Oxidizedferredoxin <-> 2-Oxoglutarate + L-Glutamine + 2 H+ + 2 Reducedferredoxin  (cytosol)
   Genes: MVIS_RS03530

10. 2-Phosphoglycolate phosphohydrolase (rxn00980_c0), EC 3.1.3.18
   H2O + 2-Phosphoglycolate -> Phosphate + Glycolate  (cytosol)
   Genes: MVIS_RS21340